Pentose and glucuronate interconversions in Clostridium botulinum F str 230613
Subsystem of AGORA2 Clostridium botulinum F str 230613, a genome-scale metabolic model of Clostridium botulinum F str 230613, version 2.01. It holds 6 reactions and 8 genes.

1. L-arabinitol:NADP oxidoreductase (ABTOXy), EC 1.1.1.21
   L-arabinitol + Nicotinamide adenine dinucleotide phosphate ⇌ L-arabinose + proton + Nicotinamide adenine dinucleotide phosphate - reduced  (cytosol)
   Genes: g.3249.peg.2224 or g.3249.peg.632

2. L-arabinose isomerase (ARAI), EC 5.3.1.4
   L-arabinose ⇌ L-Ribulose  (cytosol)
   Genes: g.3249.peg.3471 or g.3249.peg.1971

3. 2-dehydro-3-deoxygluconokinase (DDGLK), EC 2.7.1.178, 2.7.1.45
   2-Dehydro-3-deoxy-D-gluconate + ATP → 2-Dehydro-3-deoxy-D-gluconate 6-phosphate + ADP + proton  (cytosol)
   Genes: 758678.3.peg.318

4. L-ribulose-5-phosphate 3-epimerase (RB5PE), EC 5.1.3.22, 5.-.-.-
   L-Ribulose 5-phosphate ⇌ L-Xylulose 5-phosphate  (cytosol)
   Genes: 758678.3.2632_38.peg

5. UDPglucoseNAD+ oxidoreductase (UDPGDr), EC 1.1.1.22
   Water + 2 Nicotinamide adenine dinucleotide + UDPglucose ⇌ 3 proton + 2 Nicotinamide adenine dinucleotide - reduced + UDP-D-glucuronate  (cytosol)
   Genes: g.3249.peg.2772

6. xylose isomerase (XYLI1), EC 5.3.1.5
   aldehydo-D-xylose ⇌ D-xylulose  (cytosol)
   Genes: g.3249.peg.2742

Genes: g.3249.peg.2224, g.3249.peg.632, g.3249.peg.3471, g.3249.peg.1971, 758678.3.peg.318, 758678.3.2632_38.peg, g.3249.peg.2772, g.3249.peg.2742